AGORA2 Escherichia coli O26 H11 str CVM9952: Transport, periplasmatic (part 6 of 6)
Organism: Escherichia coli O26 H11 str CVM9952
1132 reactions.

reaction | equation | compartment | EC | gene rule | PMID
SCH_57871_GLCtex: SCH 57871 Glucuronide diffusion extracellular to periplasm | SCH 57871 Glucuronide [extracellular space] <=> SCH 57871 Glucuronide [periplasm] | several | - | - | -
SCH_57871_GLCt2pp: Glucuronate transport in via proton symport SCH 57871 Glucuronide, periplasmatic | H+ [periplasm] + SCH 57871 Glucuronide [periplasm] => H+ [cytosol] + SCH 57871 Glucuronide [cytosol] | several | - | - | -
SCH_57871tepp: beta-glucuronidase reaction product export SCH 57871, periplasmatic | SCH 57871 [cytosol] => SCH 57871 [periplasm] | several | - | - | -
SCH_57871tex: SCH 57871 diffusion extracellular to periplasm | SCH 57871 [extracellular space] <=> SCH 57871 [periplasm] | several | - | - | -
SELNItex: selenite diffusion extracellular to periplasm | selenite [extracellular space] <=> selenite [periplasm] | several | - | - | -
SELtex: selenate diffusion extracellular to periplasm | selenate [extracellular space] <=> selenate [periplasm] | several | - | - | -
SER_Dtex: D-serine diffusion extracellular to periplasm | D-serine [extracellular space] <=> D-serine [periplasm] | several | - | - | -
DSERt2rpp: d_Serine transport via proton symport, periplasmatic | H+ [periplasm] + D-serine [periplasm] <=> H+ [cytosol] + D-serine [cytosol] | several | - | - | -
SER_Ltex: L-serine diffusion extracellular to periplasm | L-serine [extracellular space] <=> L-serine [periplasm] | several | - | - | -
r2471pp: Major Facilitator (Mfs) Tcdb:2.A.18.8.1, periplasmatic | H+ [periplasm] + L-serine [periplasm] => H+ [cytosol] + L-serine [cytosol] | several | - | - | -
r2526pp: Major Facilitator (Mfs) Tcdb:2.A.1.44.1, periplasmatic | L-serine [periplasm] <=> L-serine [cytosol] | several | - | - | -
SFND_1689_GLCtex: Nw 1689 Acyl Glucuronide diffusion extracellular to periplasm | Nw 1689 Acyl Glucuronide [extracellular space] <=> Nw 1689 Acyl Glucuronide [periplasm] | several | - | - | -
SFND_1689_GLCt2pp: Glucuronate transport in via proton symport Nw 1689 Acyl Glucuronide, periplasmatic | H+ [periplasm] + Nw 1689 Acyl Glucuronide [periplasm] => H+ [cytosol] + Nw 1689 Acyl Glucuronide [cytosol] | several | - | - | -
SFND_1689tepp: beta-glucuronidase reaction product export Nw 1689 (N-Dealkylated Safinamide), periplasmatic | Nw 1689 (N-Dealkylated Safinamide) [cytosol] => Nw 1689 (N-Dealkylated Safinamide) [periplasm] | several | - | - | -
SFND_1689tex: Nw 1689 (N-Dealkylated Safinamide) diffusion extracellular to periplasm | Nw 1689 (N-Dealkylated Safinamide) [extracellular space] <=> Nw 1689 (N-Dealkylated Safinamide) [periplasm] | several | - | - | -
SFTZ_GLCtex: Sulfathiazole Glucuronide diffusion extracellular to periplasm | Sulfathiazole Glucuronide [extracellular space] <=> Sulfathiazole Glucuronide [periplasm] | several | - | - | -
SFTZ_GLCt2pp: Glucuronate transport in via proton symport Sulfathiazole Glucuronide, periplasmatic | H+ [periplasm] + Sulfathiazole Glucuronide [periplasm] => H+ [cytosol] + Sulfathiazole Glucuronide [cytosol] | several | - | - | -
SFTZtepp: beta-glucuronidase reaction product export Sulfathiazole, periplasmatic | Sulfathiazole [cytosol] => Sulfathiazole [periplasm] | several | - | - | -
SFTZtex: Sulfathiazole diffusion extracellular to periplasm | Sulfathiazole [extracellular space] <=> Sulfathiazole [periplasm] | several | - | - | -
SHEMEtex: Siroheme diffusion extracellular to periplasm | Siroheme [extracellular space] <=> Siroheme [periplasm] | several | - | - | -
SHEMEabcpp: Siroheme transport via ABC system, periplasmatic | ATP [cytosol] + H2O [cytosol] + Siroheme [periplasm] => ADP [cytosol] + H+ [cytosol] + phosphate [cytosol] + Siroheme [cytosol] | several | - | - | -
SIMVGLUCtex: simvastatin-acyl-glucuronide diffusion extracellular to periplasm | simvastatin-acyl-glucuronide [extracellular space] <=> simvastatin-acyl-glucuronide [periplasm] | several | - | - | -
SIMVGLUCt2pp: Glucuronate transport in via proton symport simvastatin-acyl-glucuronide, periplasmatic | H+ [periplasm] + simvastatin-acyl-glucuronide [periplasm] => H+ [cytosol] + simvastatin-acyl-glucuronide [cytosol] | several | - | - | -
SMAP_GLCtex: 2-Sulfamoylacetylphenol Glucuronide diffusion extracellular to periplasm | 2-Sulfamoylacetylphenol Glucuronide [extracellular space] <=> 2-Sulfamoylacetylphenol Glucuronide [periplasm] | several | - | - | -
SMAP_GLCt2pp: Glucuronate transport in via proton symport 2-Sulfamoylacetylphenol Glucuronide, periplasmatic | H+ [periplasm] + 2-Sulfamoylacetylphenol Glucuronide [periplasm] => H+ [cytosol] + 2-Sulfamoylacetylphenol Glucuronide [cytosol] | several | - | - | -
SMAPtepp: beta-glucuronidase reaction product export 2-Sulfamoylacetylphenol, periplasmatic | 2-Sulfamoylacetylphenol [cytosol] => 2-Sulfamoylacetylphenol [periplasm] | several | - | - | -
SMAPtex: 2-Sulfamoylacetylphenol diffusion extracellular to periplasm | 2-Sulfamoylacetylphenol [extracellular space] <=> 2-Sulfamoylacetylphenol [periplasm] | several | - | - | -
SMVACIDtepp: beta-glucuronidase reaction product export simvastatin dihydroxy acid form, periplasmatic | simvastatin dihydroxy acid form [cytosol] => simvastatin dihydroxy acid form [periplasm] | several | - | - | -
SMVACIDtex: simvastatin dihydroxy acid form diffusion extracellular to periplasm | simvastatin dihydroxy acid form [extracellular space] <=> simvastatin dihydroxy acid form [periplasm] | several | - | - | -
SN38Gtex: SN38 glucuronide diffusion extracellular to periplasm | SN38 glucuronide [extracellular space] <=> SN38 glucuronide [periplasm] | several | - | - | -
SN38Gt2pp: Glucuronate transport in via proton symport SN38 glucuronide, periplasmatic | H+ [periplasm] + SN38 glucuronide [periplasm] => H+ [cytosol] + SN38 glucuronide [cytosol] | several | - | - | -
SN38tepp: beta-glucuronidase reaction product export SN-38 (active metabolite of irinotecan), periplasmatic | SN-38 [cytosol] => SN-38 [periplasm] | several | - | - | -
SN38tex: SN-38 diffusion extracellular to periplasm | SN-38 [extracellular space] <=> SN-38 [periplasm] | several | - | - | -
SO4tex: sulfate diffusion extracellular to periplasm | sulfate [extracellular space] <=> sulfate [periplasm] | several | - | - | -
SO4t2pp: sulfate transport in via proton symport, periplasmatic | H+ [periplasm] + sulfate [periplasm] <=> H+ [cytosol] + sulfate [cytosol] | several | - | - | -
SULabcpp: sulfate transport via ABC system, periplasmatic | ATP [cytosol] + H2O [cytosol] + sulfate [periplasm] => ADP [cytosol] + H+ [cytosol] + phosphate [cytosol] + sulfate [cytosol] | several | 3.6.3.25 | - | -
SPMDtex: Spermidine diffusion extracellular to periplasm | Spermidine [extracellular space] <=> Spermidine [periplasm] | several | - | - | -
SPMDabcpp: spermidine transport via ABC system, periplasmatic | ATP [cytosol] + H2O [cytosol] + Spermidine [periplasm] => ADP [cytosol] + H+ [cytosol] + phosphate [cytosol] + Spermidine [cytosol] | several | 3.6.3.31 | - | -
SPZ_GLCtex: Sulfinpyrazone Glucuronide diffusion extracellular to periplasm | Sulfinpyrazone Glucuronide [extracellular space] <=> Sulfinpyrazone Glucuronide [periplasm] | several | - | - | -
SPZ_GLCt2pp: Glucuronate transport in via proton symport Sulfinpyrazone Glucuronide, periplasmatic | H+ [periplasm] + Sulfinpyrazone Glucuronide [periplasm] => H+ [cytosol] + Sulfinpyrazone Glucuronide [cytosol] | several | - | - | -
SPZ_SFN_GLCtex: Sulfinpyrazone Sulfone Glucuronide diffusion extracellular to periplasm | Sulfinpyrazone Sulfone Glucuronide [extracellular space] <=> Sulfinpyrazone Sulfone Glucuronide [periplasm] | several | - | - | -
SPZ_SFN_GLCt2pp: Glucuronate transport in via proton symport Sulfinpyrazone Sulfone Glucuronide, periplasmatic | H+ [periplasm] + Sulfinpyrazone Sulfone Glucuronide [periplasm] => H+ [cytosol] + Sulfinpyrazone Sulfone Glucuronide [cytosol] | several | - | - | -
SPZ_SFNtepp: beta-glucuronidase reaction product export Sulfinpyrazone Sulfone, periplasmatic | Sulfinpyrazone Sulfone [cytosol] => Sulfinpyrazone Sulfone [periplasm] | several | - | - | -
SPZ_SFNtex: Sulfinpyrazone Sulfone diffusion extracellular to periplasm | Sulfinpyrazone Sulfone [extracellular space] <=> Sulfinpyrazone Sulfone [periplasm] | several | - | - | -
SPZtepp: beta-glucuronidase reaction product export Sulfinpyrazone, periplasmatic | Sulfinpyrazone [cytosol] => Sulfinpyrazone [periplasm] | several | - | - | -
SPZtex: Sulfinpyrazone diffusion extracellular to periplasm | Sulfinpyrazone [extracellular space] <=> Sulfinpyrazone [periplasm] | several | - | - | -
STG_M3tex: Sitagliptin M3 (Ether Glucuronide Conjugate Of A Hydroxylated Derivative) diffusion extracellular to periplasm | Sitagliptin M3 (Ether Glucuronide Conjugate Of A Hydroxylated Derivative) [extracellular space] <=> Sitagliptin M3 (Ether Glucuronide Conjugate Of A Hydroxylated Derivative) [periplasm] | several | - | - | -
STG_M3t2pp: Glucuronate transport in via proton symport Sitagliptin M3 (Ether Glucuronide Conjugate Of A Hydroxylated Derivative), periplasm... <Preview truncated at 128 characters> | H+ [periplasm] + Sitagliptin M3 (Ether Glucuronide Conjugate Of A Hydroxylated Derivative) [periplasm] => H+ [cytosol] + Sitagliptin M3 (Ether Glucuronide Conjugate Of A Hydroxylated Derivative) [cytosol] | several | - | - | -
STG_M4tex: Sitagliptin M4 (N-Carbomyl Glucuronide Conjugate) diffusion extracellular to periplasm | Sitagliptin M4 (N-Carbomyl Glucuronide Conjugate) [extracellular space] <=> Sitagliptin M4 (N-Carbomyl Glucuronide Conjugate) [periplasm] | several | - | - | -
STG_M4t2pp: Glucuronate transport in via proton symport Sitagliptin M4 (N-Carbomyl Glucuronide Conjugate), periplasmatic | H+ [periplasm] + Sitagliptin M4 (N-Carbomyl Glucuronide Conjugate) [periplasm] => H+ [cytosol] + Sitagliptin M4 (N-Carbomyl Glucuronide Conjugate) [cytosol] | several | - | - | -
STGtepp: beta-glucuronidase reaction product export Sitagliptin, periplasmatic | Sitagliptin [cytosol] => Sitagliptin [periplasm] | several | - | - | -
STGtex: Sitagliptin diffusion extracellular to periplasm | Sitagliptin [extracellular space] <=> Sitagliptin [periplasm] | several | - | - | -
SUCRtex: Sucrose diffusion extracellular to periplasm | Sucrose [extracellular space] <=> Sucrose [periplasm] | several | - | - | -
SUCptspp: sucrose transport via PEP:Pyr PTS, periplasmatic | Phosphoenolpyruvate [cytosol] + Sucrose [periplasm] => Pyruvate [cytosol] + Sucrose 6-phosphate [cytosol] | several | - | - | -
SULFACtex: sulfoacetate diffusion extracellular to periplasm | sulfoacetate [extracellular space] <=> sulfoacetate [periplasm] | several | - | - | -
SULFACabcpp: sulfoacetate transport via ABC system, periplasmatic | ATP [cytosol] + H2O [cytosol] + sulfoacetate [periplasm] => ADP [cytosol] + H+ [cytosol] + phosphate [cytosol] + sulfoacetate [cytosol] | several | - | - | -
S_4OH_WARF_GLCtex: S-4-Hydroxywarfarin Glucuronate diffusion extracellular to periplasm | S-4-Hydroxywarfarin Glucuronate [extracellular space] <=> S-4-Hydroxywarfarin Glucuronate [periplasm] | several | - | - | -
S_4OH_WARF_GLCt2pp: Glucuronate transport in via proton symport S-4-Hydroxywarfarin Glucuronate, periplasmatic | S-4-Hydroxywarfarin Glucuronate [periplasm] + H+ [periplasm] => S-4-Hydroxywarfarin Glucuronate [cytosol] + H+ [cytosol] | several | - | - | -
S_4OH_WARFtepp: beta-glucuronidase reaction product export S-4-Hydroxywarfarin, periplasmatic | S-4-Hydroxywarfarin [cytosol] => S-4-Hydroxywarfarin [periplasm] | several | - | - | -
S_4OH_WARFtex: S-4-Hydroxywarfarin diffusion extracellular to periplasm | S-4-Hydroxywarfarin [extracellular space] <=> S-4-Hydroxywarfarin [periplasm] | several | - | - | -
S_6OH_WARF_GLCtex: S-6-Hydroxywarfarin Glucuronate diffusion extracellular to periplasm | S-6-Hydroxywarfarin Glucuronate [extracellular space] <=> S-6-Hydroxywarfarin Glucuronate [periplasm] | several | - | - | -
S_6OH_WARF_GLCt2pp: Glucuronate transport in via proton symport S-6-Hydroxywarfarin Glucuronate, periplasmatic | S-6-Hydroxywarfarin Glucuronate [periplasm] + H+ [periplasm] => S-6-Hydroxywarfarin Glucuronate [cytosol] + H+ [cytosol] | several | - | - | -
S_6OH_WARFtepp: beta-glucuronidase reaction product export S-6-Hydroxywarfarin, periplasmatic | S-6-Hydroxywarfarin [cytosol] => S-6-Hydroxywarfarin [periplasm] | several | - | - | -
S_6OH_WARFtex: S-6-Hydroxywarfarin diffusion extracellular to periplasm | S-6-Hydroxywarfarin [extracellular space] <=> S-6-Hydroxywarfarin [periplasm] | several | - | - | -
TAGURtex: D-Tagaturonate diffusion extracellular to periplasm | D-Tagaturonate [extracellular space] <=> D-Tagaturonate [periplasm] | several | - | - | -
TAGURabcpp: D-Tagaturonate transport via ABC system, periplasmatic | ATP [cytosol] + H2O [cytosol] + D-Tagaturonate [periplasm] => ADP [cytosol] + H+ [cytosol] + phosphate [cytosol] + D-Tagaturonate [cytosol] | several | - | - | -
TATtex: N-(2-Methyl-3-Chlorophenyl)-Anthranilic Acid diffusion extracellular to periplasm | N-(2-Methyl-3-Chlorophenyl)-Anthranilic Acid [extracellular space] <=> N-(2-Methyl-3-Chlorophenyl)-Anthranilic Acid [periplasm] | several | - | - | -
TATt2pp: Glucuronate transport in via proton symport N-(2-Methyl-3-Chlorophenyl)-Anthranilic Acid, periplasmatic | H+ [periplasm] + N-(2-Methyl-3-Chlorophenyl)-Anthranilic Acid [periplasm] => H+ [cytosol] + N-(2-Methyl-3-Chlorophenyl)-Anthranilic Acid [cytosol] | several | - | - | -
TAURtex: Taurine diffusion extracellular to periplasm | Taurine [extracellular space] <=> Taurine [periplasm] | several | - | - | -
TAURabcpp: taurine transport via ABC system, periplasmatic | ATP [cytosol] + H2O [cytosol] + Taurine [periplasm] => ADP [cytosol] + H+ [cytosol] + phosphate [cytosol] + Taurine [cytosol] | several | 3.6.3.36 | - | -
TGZ_GLCtex: Troglitazone Glucuronide diffusion extracellular to periplasm | Troglitazone Glucuronide [extracellular space] <=> Troglitazone Glucuronide [periplasm] | several | - | - | -
TGZ_GLCt2pp: Glucuronate transport in via proton symport Troglitazone Glucuronide, periplasmatic | H+ [periplasm] + Troglitazone Glucuronide [periplasm] => H+ [cytosol] + Troglitazone Glucuronide [cytosol] | several | - | - | -
TGZtepp: beta-glucuronidase reaction product export Troglitazone, periplasmatic | Troglitazone [cytosol] => Troglitazone [periplasm] | several | - | - | -
TGZtex: Troglitazone diffusion extracellular to periplasm | Troglitazone [extracellular space] <=> Troglitazone [periplasm] | several | - | - | -
THFtepp: Tetrahydrofolate secretion, periplasmatic | 5,6,7,8-Tetrahydrofolate [cytosol] => 5,6,7,8-Tetrahydrofolate [periplasm] | several | - | - | -
THFtex: 5,6,7,8-Tetrahydrofolate diffusion extracellular to periplasm | 5,6,7,8-Tetrahydrofolate [extracellular space] <=> 5,6,7,8-Tetrahydrofolate [periplasm] | several | - | - | -
THMtex: Thiamin diffusion extracellular to periplasm | Thiamin [extracellular space] <=> Thiamin [periplasm] | several | - | - | -
THMabcpp: thiamine transport via ABC system, periplasmatic | ATP [cytosol] + H2O [cytosol] + Thiamin [periplasm] => ADP [cytosol] + H+ [cytosol] + phosphate [cytosol] + Thiamin [cytosol] | several | - | - | -
THMtepp: Thiamine export via diffusion, periplasmatic | Thiamin [cytosol] => Thiamin [periplasm] | several | - | - | -
THR_Ltex: L-threonine diffusion extracellular to periplasm | L-threonine [extracellular space] <=> L-threonine [periplasm] | several | - | - | -
THRt2rpp: L-threonine reversible transport via proton symport, periplasmatic | H+ [periplasm] + L-threonine [periplasm] <=> H+ [cytosol] + L-threonine [cytosol] | several | - | - | -
THSACMPtepp: beta-glucuronidase reaction product export thiomethyl-sulphoxide-conjugate-acetaminophen, periplasmatic | thiomethyl-sulphoxide-conjugate-acetaminophen [cytosol] => thiomethyl-sulphoxide-conjugate-acetaminophen [periplasm] | several | - | - | -
THSACMPtex: thiomethyl-sulphoxide-conjugate-acetaminophen diffusion extracellular to periplasm | thiomethyl-sulphoxide-conjugate-acetaminophen [extracellular space] <=> thiomethyl-sulphoxide-conjugate-acetaminophen [periplasm] | several | - | - | -
THYMDtex: Thymidine diffusion extracellular to periplasm | Thymidine [extracellular space] <=> Thymidine [periplasm] | several | - | - | -
THMDt2rpp: Thymidine Transport in via Proton Symport Reversible, periplasmatic | H+ [periplasm] + Thymidine [periplasm] <=> H+ [cytosol] + Thymidine [cytosol] | several | - | - | -
THMDt4pp: Thymidine Transport in via Sodium Symport, periplasmatic | Sodium [periplasm] + Thymidine [periplasm] => Sodium [cytosol] + Thymidine [cytosol] | several | - | - | -
TLF_A_1Atepp: beta-glucuronidase reaction product export Tolfenamic Acid 1A, periplasmatic | Tolfenamic Acid 1A [cytosol] => Tolfenamic Acid 1A [periplasm] | several | - | - | -
TLF_A_1Atex: Tolfenamic Acid 1A diffusion extracellular to periplasm | Tolfenamic Acid 1A [extracellular space] <=> Tolfenamic Acid 1A [periplasm] | several | - | - | -
TLF_A_1Btepp: beta-glucuronidase reaction product export Tolfenamic Acid 1B, periplasmatic | Tolfenamic Acid 1B [cytosol] => Tolfenamic Acid 1B [periplasm] | several | - | - | -
TLF_A_1Btex: Tolfenamic Acid 1B diffusion extracellular to periplasm | Tolfenamic Acid 1B [extracellular space] <=> Tolfenamic Acid 1B [periplasm] | several | - | - | -
TLF_A_1Xtepp: beta-glucuronidase reaction product export Tolfenamic Acid 1X, periplasmatic | Tolfenamic Acid 1X [cytosol] => Tolfenamic Acid 1X [periplasm] | several | - | - | -
TLF_A_1Xtex: Tolfenamic Acid 1X diffusion extracellular to periplasm | Tolfenamic Acid 1X [extracellular space] <=> Tolfenamic Acid 1X [periplasm] | several | - | - | -
TLF_A_2Atepp: beta-glucuronidase reaction product export Tolfenamic Acid 2A, periplasmatic | Tolfenamic Acid 2A [cytosol] => Tolfenamic Acid 2A [periplasm] | several | - | - | -
TLF_A_2Atex: Tolfenamic Acid 2A diffusion extracellular to periplasm | Tolfenamic Acid 2A [extracellular space] <=> Tolfenamic Acid 2A [periplasm] | several | - | - | -
TLF_A_2tepp: beta-glucuronidase reaction product export Tolfenamic Acid 2, periplasmatic | Tolfenamic Acid 2 [cytosol] => Tolfenamic Acid 2 [periplasm] | several | - | - | -
TLF_A_2tex: Tolfenamic Acid 2 diffusion extracellular to periplasm | Tolfenamic Acid 2 [extracellular space] <=> Tolfenamic Acid 2 [periplasm] | several | - | - | -
TLF_A_3tepp: beta-glucuronidase reaction product export Tolfenamic Acid 3, periplasmatic | Tolfenamic Acid 3 [cytosol] => Tolfenamic Acid 3 [periplasm] | several | - | - | -
TLF_A_3tex: Tolfenamic Acid 3 diffusion extracellular to periplasm | Tolfenamic Acid 3 [extracellular space] <=> Tolfenamic Acid 3 [periplasm] | several | - | - | -
TLF_A_4tepp: beta-glucuronidase reaction product export Tolfenamic Acid 4, periplasmatic | Tolfenamic Acid 4 [cytosol] => Tolfenamic Acid 4 [periplasm] | several | - | - | -
TLF_A_4tex: Tolfenamic Acid 4 diffusion extracellular to periplasm | Tolfenamic Acid 4 [extracellular space] <=> Tolfenamic Acid 4 [periplasm] | several | - | - | -
TLF_A_M1tex: N-(2-Hydroxymethyl-3-Chlorophenyl)-Anthranilic Acid  diffusion extracellular to periplasm | N-(2-Hydroxymethyl-3-Chlorophenyl)-Anthranilic Acid [extracellular space] <=> N-(2-Hydroxymethyl-3-Chlorophenyl)-Anthranilic Acid [periplasm] | several | - | - | -
TLF_A_M1t2pp: Glucuronate transport in via proton symport N-(2-Hydroxymethyl-3-Chlorophenyl)-Anthranilic Acid, periplasmatic | H+ [periplasm] + N-(2-Hydroxymethyl-3-Chlorophenyl)-Anthranilic Acid [periplasm] => H+ [cytosol] + N-(2-Hydroxymethyl-3-Chlorophenyl)-Anthranilic Acid [cytosol] | several | - | - | -
TLF_A_M2tex: N-(2-Hydroxymethyl-3-Chloro-4-Hydroxyphenyl)-Anthranilic Acid  diffusion extracellular to periplasm | N-(2-Hydroxymethyl-3-Chloro-4-Hydroxyphenyl)-Anthranilic Acid [extracellular space] <=> N-(2-Hydroxymethyl-3-Chloro-4-Hydroxyphenyl)-Anthranilic Acid [periplasm] | several | - | - | -
TLF_A_M2t2pp: Glucuronate transport in via proton symport N-(2-Hydroxymethyl-3-Chloro-4-Hydroxyphenyl)-Anthranilic Acid, periplasmatic | H+ [periplasm] + N-(2-Hydroxymethyl-3-Chloro-4-Hydroxyphenyl)-Anthranilic Acid [periplasm] => H+ [cytosol] + N-(2-Hydroxymethyl-3-Chloro-4-Hydroxyphenyl)-Anthranilic Acid [cytosol] | several | - | - | -
TLF_A_M3tex: N-(2-Formyl-3-Chlorophenyl) Anthranilic Acid  diffusion extracellular to periplasm | N-(2-Formyl-3-Chlorophenyl) Anthranilic Acid [extracellular space] <=> N-(2-Formyl-3-Chlorophenyl) Anthranilic Acid [periplasm] | several | - | - | -
TLF_A_M3t2pp: Glucuronate transport in via proton symport N-(2-Formyl-3-Chlorophenyl) Anthranilic Acid, periplasmatic | H+ [periplasm] + N-(2-Formyl-3-Chlorophenyl) Anthranilic Acid [periplasm] => H+ [cytosol] + N-(2-Formyl-3-Chlorophenyl) Anthranilic Acid [cytosol] | several | - | - | -
TLF_A_M4Atex: Tolfenamic Acid M4A diffusion extracellular to periplasm | Tolfenamic Acid M4A [extracellular space] <=> Tolfenamic Acid M4A [periplasm] | several | - | - | -
TLF_A_M4At2pp: Glucuronate transport in via proton symport Tolfenamic Acid M4A, periplasmatic | H+ [periplasm] + Tolfenamic Acid M4A [periplasm] => H+ [cytosol] + Tolfenamic Acid M4A [cytosol] | several | - | - | -
TLF_A_M4tex: N-(2-Methyl-3- Chloro-4-Hydroxyphenyl)-Anthranilic Acid  diffusion extracellular to periplasm | N-(2-Methyl-3- Chloro-4-Hydroxyphenyl)-Anthranilic Acid [extracellular space] <=> N-(2-Methyl-3- Chloro-4-Hydroxyphenyl)-Anthranilic Acid [periplasm] | several | - | - | -
TLF_A_M4t2pp: Glucuronate transport in via proton symport N-(2-Methyl-3- Chloro-4-Hydroxyphenyl)-Anthranilic Acid, periplasmatic | H+ [periplasm] + N-(2-Methyl-3- Chloro-4-Hydroxyphenyl)-Anthranilic Acid [periplasm] => H+ [cytosol] + N-(2-Methyl-3- Chloro-4-Hydroxyphenyl)-Anthranilic Acid [cytosol] | several | - | - | -
TLF_A_M5Atex: Tolfenamic Acid M5A diffusion extracellular to periplasm | Tolfenamic Acid M5A [extracellular space] <=> Tolfenamic Acid M5A [periplasm] | several | - | - | -
TLF_A_M5At2pp: Glucuronate transport in via proton symport Tolfenamic Acid M5A, periplasmatic | H+ [periplasm] + Tolfenamic Acid M5A [periplasm] => H+ [cytosol] + Tolfenamic Acid M5A [cytosol] | several | - | - | -
TLF_A_M5Btex: Tolfenamic Acid M5B diffusion extracellular to periplasm | Tolfenamic Acid M5B [extracellular space] <=> Tolfenamic Acid M5B [periplasm] | several | - | - | -
TLF_A_M5Bt2pp: Glucuronate transport in via proton symport Tolfenamic Acid M5B, periplasmatic | H+ [periplasm] + Tolfenamic Acid M5B [periplasm] => H+ [cytosol] + Tolfenamic Acid M5B [cytosol] | several | - | - | -
TLF_A_M5tex: N-(2-Methyl-3-Chloro-5-Hydroxyphenyl)-Anthranilic Acid  diffusion extracellular to periplasm | N-(2-Methyl-3-Chloro-5-Hydroxyphenyl)-Anthranilic Acid [extracellular space] <=> N-(2-Methyl-3-Chloro-5-Hydroxyphenyl)-Anthranilic Acid [periplasm] | several | - | - | -
TLF_A_M5t2pp: Glucuronate transport in via proton symport N-(2-Methyl-3-Chloro-5-Hydroxyphenyl)-Anthranilic Acid, periplasmatic | H+ [periplasm] + N-(2-Methyl-3-Chloro-5-Hydroxyphenyl)-Anthranilic Acid [periplasm] => H+ [cytosol] + N-(2-Methyl-3-Chloro-5-Hydroxyphenyl)-Anthranilic Acid [cytosol] | several | - | - | -
TLF_A_M5tepp: beta-glucuronidase reaction product export N-(2-Methyl-3-Chloro-5-Hydroxyphenyl)-Anthranilic Acid, periplasmatic | N-(2-Methyl-3-Chloro-5-Hydroxyphenyl)-Anthranilic Acid [cytosol] => N-(2-Methyl-3-Chloro-5-Hydroxyphenyl)-Anthranilic Acid [periplasm] | several | - | - | -
TLF_A_M6tex: N-(2-Carboxy-3-Chlorophenyl)-Anthranilic Acid  diffusion extracellular to periplasm | N-(2-Carboxy-3-Chlorophenyl)-Anthranilic Acid [extracellular space] <=> N-(2-Carboxy-3-Chlorophenyl)-Anthranilic Acid [periplasm] | several | - | - | -
TLF_A_M6t2pp: Glucuronate transport in via proton symport N-(2-Carboxy-3-Chlorophenyl)-Anthranilic Acid, periplasmatic | H+ [periplasm] + N-(2-Carboxy-3-Chlorophenyl)-Anthranilic Acid [periplasm] => H+ [cytosol] + N-(2-Carboxy-3-Chlorophenyl)-Anthranilic Acid [cytosol] | several | - | - | -
TLF_A_M9tex: N-(2-Methyl-3-Chloro-4-Metoxyphenyl)-Anthranilic Acid  diffusion extracellular to periplasm | N-(2-Methyl-3-Chloro-4-Metoxyphenyl)-Anthranilic Acid [extracellular space] <=> N-(2-Methyl-3-Chloro-4-Metoxyphenyl)-Anthranilic Acid [periplasm] | several | - | - | -
TLF_A_M9t2pp: Glucuronate transport in via proton symport N-(2-Methyl-3-Chloro-4-Metoxyphenyl)-Anthranilic Acid, periplasmatic | H+ [periplasm] + N-(2-Methyl-3-Chloro-4-Metoxyphenyl)-Anthranilic Acid [periplasm] => H+ [cytosol] + N-(2-Methyl-3-Chloro-4-Metoxyphenyl)-Anthranilic Acid [cytosol] | several | - | - | -
TLF_Atepp: beta-glucuronidase reaction product export Tolfenamic Acid, periplasmatic | Tolfenamic Acid [cytosol] => Tolfenamic Acid [periplasm] | several | - | - | -
TLF_Atex: Tolfenamic Acid diffusion extracellular to periplasm | Tolfenamic Acid [extracellular space] <=> Tolfenamic Acid [periplasm] | several | - | - | -
TLMS_GLCtex: Telmisartan Glucuronide diffusion extracellular to periplasm | Telmisartan Glucuronide [extracellular space] <=> Telmisartan Glucuronide [periplasm] | several | - | - | -
TLMS_GLCt2pp: Glucuronate transport in via proton symport Telmisartan Glucuronide, periplasmatic | H+ [periplasm] + Telmisartan Glucuronide [periplasm] => H+ [cytosol] + Telmisartan Glucuronide [cytosol] | several | - | - | -
TLMStepp: beta-glucuronidase reaction product export Telmisartan, periplasmatic | Telmisartan [cytosol] => Telmisartan [periplasm] | several | - | - | -
TLMStex: Telmisartan diffusion extracellular to periplasm | Telmisartan [extracellular space] <=> Telmisartan [periplasm] | several | - | - | -
TMACMPtepp: beta-glucuronidase reaction product export thiomethyl-conjugate-acetaminophen, periplasmatic | thiomethyl-conjugate-acetaminophen [cytosol] => thiomethyl-conjugate-acetaminophen [periplasm] | several | - | - | -
TMACMPtex: thiomethyl-conjugate-acetaminophen diffusion extracellular to periplasm | thiomethyl-conjugate-acetaminophen [extracellular space] <=> thiomethyl-conjugate-acetaminophen [periplasm] | several | - | - | -
TMAOtex: Trimethylamine N-oxide diffusion extracellular to periplasm | Trimethylamine N-oxide [extracellular space] <=> Trimethylamine N-oxide [periplasm] | several | - | - | -
TMAtex: trimethylamine diffusion extracellular to periplasm | trimethylamine [extracellular space] <=> trimethylamine [periplasm] | several | - | - | -
TOLCP_AC_GLCtex: Tolcapone N-Acetyl Amino Glucuronide diffusion extracellular to periplasm | Tolcapone N-Acetyl Amino Glucuronide [extracellular space] <=> Tolcapone N-Acetyl Amino Glucuronide [periplasm] | several | - | - | -
TOLCP_AC_GLCt2pp: Glucuronate transport in via proton symport Tolcapone N-Acetyl Amino Glucuronide, periplasmatic | H+ [periplasm] + Tolcapone N-Acetyl Amino Glucuronide [periplasm] => H+ [cytosol] + Tolcapone N-Acetyl Amino Glucuronide [cytosol] | several | - | - | -
TOLCP_ACtepp: beta-glucuronidase reaction product export Tolcapone N-Acetyl Amino Metabolite, periplasmatic | Tolcapone N-Acetyl Amino Metabolite [cytosol] => Tolcapone N-Acetyl Amino Metabolite [periplasm] | several | - | - | -
TOLCP_ACtex: Tolcapone N-Acetyl Amino Metabolite diffusion extracellular to periplasm | Tolcapone N-Acetyl Amino Metabolite [extracellular space] <=> Tolcapone N-Acetyl Amino Metabolite [periplasm] | several | - | - | -
TOLCP_AM_GLCtex: Tolcapone Amine Glucuronide diffusion extracellular to periplasm | Tolcapone Amine Glucuronide [extracellular space] <=> Tolcapone Amine Glucuronide [periplasm] | several | - | - | -
TOLCP_AM_GLCt2pp: Glucuronate transport in via proton symport Tolcapone Amine Glucuronide, periplasmatic | H+ [periplasm] + Tolcapone Amine Glucuronide [periplasm] => H+ [cytosol] + Tolcapone Amine Glucuronide [cytosol] | several | - | - | -
TOLCP_AMtepp: beta-glucuronidase reaction product export Tolcapone Amine Derivative, periplasmatic | Tolcapone Amine Derivative [cytosol] => Tolcapone Amine Derivative [periplasm] | several | - | - | -
TOLCP_AMtex: Tolcapone Amine Derivative diffusion extracellular to periplasm | Tolcapone Amine Derivative [extracellular space] <=> Tolcapone Amine Derivative [periplasm] | several | - | - | -
TOLCP_GLCtex: Tolcapone 3-Beta-D-Glucuronide diffusion extracellular to periplasm | Tolcapone 3-Beta-D-Glucuronide [extracellular space] <=> Tolcapone 3-Beta-D-Glucuronide [periplasm] | several | - | - | -
TOLCP_GLCt2pp: Glucuronate transport in via proton symport Tolcapone 3-Beta-D-Glucuronide, periplasmatic | H+ [periplasm] + Tolcapone 3-Beta-D-Glucuronide [periplasm] => H+ [cytosol] + Tolcapone 3-Beta-D-Glucuronide [cytosol] | several | - | - | -
TOLCPtepp: beta-glucuronidase reaction product export Tolcapone?Ñ?è, periplasmatic | Tolcapone [cytosol] => Tolcapone [periplasm] | several | - | - | -
TOLCPtex: Tolcapone?Ñ?è diffusion extracellular to periplasm | Tolcapone [extracellular space] <=> Tolcapone [periplasm] | several | - | - | -
TPNOHtepp: beta-glucuronidase reaction product export Tempol Hydroxylamine, periplasmatic | Tempol Hydroxylamine [cytosol] => Tempol Hydroxylamine [periplasm] | several | - | - | -
TPNOHtex: Tempol Hydroxylamine diffusion extracellular to periplasm | Tempol Hydroxylamine [extracellular space] <=> Tempol Hydroxylamine [periplasm] | several | - | - | -
TPNO_1GLC_4Gtex: Tempol 1-O-Glucuronide And 4-O-Glucoside diffusion extracellular to periplasm | Tempol 1-O-Glucuronide And 4-O-Glucoside [extracellular space] <=> Tempol 1-O-Glucuronide And 4-O-Glucoside [periplasm] | several | - | - | -
TPNO_1GLC_4Gt2pp: Glucuronate transport in via proton symport Tempol 1-O-Glucuronide And 4-O-Glucoside, periplasmatic | H+ [periplasm] + Tempol 1-O-Glucuronide And 4-O-Glucoside [periplasm] => H+ [cytosol] + Tempol 1-O-Glucuronide And 4-O-Glucoside [cytosol] | several | - | - | -
TPNO_4GLCtex: Tempol 4-O-Glucuronide diffusion extracellular to periplasm | Tempol 4-O-Glucuronide [extracellular space] <=> Tempol 4-O-Glucuronide [periplasm] | several | - | - | -
TPNO_4GLCt2pp: Glucuronate transport in via proton symport Tempol 4-O-Glucuronide, periplasmatic | H+ [periplasm] + Tempol 4-O-Glucuronide [periplasm] => H+ [cytosol] + Tempol 4-O-Glucuronide [cytosol] | several | - | - | -
TPNO_4Gtepp: beta-glucuronidase reaction product export Tempol 4-O-Glucoside, periplasmatic | Tempol 4-O-Glucoside [cytosol] => Tempol 4-O-Glucoside [periplasm] | several | - | - | -
TPNO_4Gtex: Tempol 4-O-Glucoside diffusion extracellular to periplasm | Tempol 4-O-Glucoside [extracellular space] <=> Tempol 4-O-Glucoside [periplasm] | several | - | - | -
TREtex: Trehalose diffusion extracellular to periplasm | Trehalose [extracellular space] <=> Trehalose [periplasm] | several | - | - | -
TREptspp: trehalose transport via PEP:Pyr PTS, periplasmatic | Phosphoenolpyruvate [cytosol] + Trehalose [periplasm] => Pyruvate [cytosol] + alpha,alpha-Trehalose 6-phosphate [cytosol] | several | 2.7.1.69 | - | -
TRP_Ltex: L-tryptophan diffusion extracellular to periplasm | L-tryptophan [extracellular space] <=> L-tryptophan [periplasm] | several | - | - | -
TRPt2rpp: L-tryptophan reversible transport via proton symport, periplasmatic | H+ [periplasm] + L-tryptophan [periplasm] <=> H+ [cytosol] + L-tryptophan [cytosol] | several | - | - | -
TSACMGLUCtex: thiomethyl-sulphoxide-acetaminophen-glucuronide diffusion extracellular to periplasm | thiomethyl-sulphoxide-acetaminophen-glucuronide [extracellular space] <=> thiomethyl-sulphoxide-acetaminophen-glucuronide [periplasm] | several | - | - | -
TSACMGLUCt2pp: Glucuronate transport in via proton symport thiomethyl-sulphoxide-acetaminophen-glucuronide, periplasmatic | H+ [periplasm] + thiomethyl-sulphoxide-acetaminophen-glucuronide [periplasm] => H+ [cytosol] + thiomethyl-sulphoxide-acetaminophen-glucuronide [cytosol] | several | - | - | -
TSULtex: thiosulfate(2-) diffusion extracellular to periplasm | thiosulfate(2-) [extracellular space] <=> thiosulfate(2-) [periplasm] | several | - | - | -
TSULabcpp: thiosulfate transport via ABC system, periplasmatic | ATP [cytosol] + H2O [cytosol] + thiosulfate(2-) [periplasm] => ADP [cytosol] + H+ [cytosol] + phosphate [cytosol] + thiosulfate(2-) [cytosol] | several | 3.6.3.25 | - | -
TTDCAtex: tetradecanoate (n-C14:0) diffusion extracellular to periplasm | tetradecanoate (n-C14:0) [extracellular space] <=> tetradecanoate (n-C14:0) [periplasm] | several | - | - | -
TTDCAt2pp: Tetradecanoate transport via proton symport, periplasmatic | H+ [periplasm] + tetradecanoate (n-C14:0) [periplasm] => H+ [cytosol] + tetradecanoate (n-C14:0) [cytosol] | several | - | - | -
TYR_Ltex: L-tyrosine diffusion extracellular to periplasm | L-tyrosine [extracellular space] <=> L-tyrosine [periplasm] | several | - | - | -
TYRt2rpp: L-tyrosine reversible transport via proton symport, periplasmatic | H+ [periplasm] + L-tyrosine [periplasm] <=> H+ [cytosol] + L-tyrosine [cytosol] | several | - | - | -
URAtex: uracil diffusion extracellular to periplasm | uracil [extracellular space] <=> uracil [periplasm] | several | - | - | -
URAt2pp: uracil transport in via proton symport, periplasmatic | H+ [periplasm] + uracil [periplasm] => H+ [cytosol] + uracil [cytosol] | several | - | - | -
URItex: Uridine diffusion extracellular to periplasm | Uridine [extracellular space] <=> Uridine [periplasm] | several | - | - | -
URIt2rpp: Uridine Transport in via Proton Symport Reversible, periplasmatic | H+ [periplasm] + Uridine [periplasm] <=> H+ [cytosol] + Uridine [cytosol] | several | - | - | -
URIt4pp: Uridine Transport in via Sodium Symport, periplasmatic | Sodium [periplasm] + Uridine [periplasm] => Sodium [cytosol] + Uridine [cytosol] | several | - | - | -
VAL_Ltex: L-valine diffusion extracellular to periplasm | L-valine [extracellular space] <=> L-valine [periplasm] | several | - | - | -
VALabcpp: L-valine transport via ABC system, periplasmatic | ATP [cytosol] + H2O [cytosol] + L-valine [periplasm] => ADP [cytosol] + H+ [cytosol] + phosphate [cytosol] + L-valine [cytosol] | several | - | - | -
VALt2rpp: L-valine reversible transport via proton symport, periplasmatic | H+ [periplasm] + L-valine [periplasm] <=> H+ [cytosol] + L-valine [cytosol] | several | - | - | -
XANtex: Xanthine diffusion extracellular to periplasm | Xanthine [extracellular space] <=> Xanthine [periplasm] | several | - | - | -
XANt2pp: xanthine transport in via proton symport, periplasmatic | H+ [periplasm] + Xanthine [periplasm] => H+ [cytosol] + Xanthine [cytosol] | several | - | - | -
XTSNtex: xanthosine diffusion extracellular to periplasm | xanthosine [extracellular space] <=> xanthosine [periplasm] | several | - | - | -
XTSNt2rpp: Xanthosine transport via proton symport (periplasm), periplasmatic | H+ [periplasm] + xanthosine [periplasm] <=> H+ [cytosol] + xanthosine [cytosol] | several | - | - | -
XYL_Dtex: aldehydo-D-xylose diffusion extracellular to periplasm | aldehydo-D-xylose [extracellular space] <=> aldehydo-D-xylose [periplasm] | several | - | - | -
XYLabcpp: D-xylose transport via ABC system, periplasmatic | ATP [cytosol] + H2O [cytosol] + aldehydo-D-xylose [periplasm] => ADP [cytosol] + H+ [cytosol] + phosphate [cytosol] + aldehydo-D-xylose [cytosol] | several | - | - | -
XYLtpp: D-Xylose Reversible Transport, periplasmatic | aldehydo-D-xylose [periplasm] <=> aldehydo-D-xylose [cytosol] | several | - | - | -
ZN2tex: Zinc diffusion extracellular to periplasm | Zinc [extracellular space] <=> Zinc [periplasm] | several | - | - | -
ZNabcpp: zinc transport via ABC system, periplasmatic | ATP [cytosol] + H2O [cytosol] + Zinc [periplasm] => ADP [cytosol] + H+ [cytosol] + phosphate [cytosol] + Zinc [cytosol] | several | 3.6.3.5 | - | -